One subsystem of Path2Models BMID000000140647, a genome-scale metabolic model of Borrelia hermsii (strain DAH): 2 reactions and 2 genes.
The model assigns no subsystems; reactions are grouped by the KEGG pathway of their KEGG reaction, so a group may be only a fragment of its pathway. Arrows are two-way because the pipeline did not curate directions.

- H(+) + CoA + (3S)-3-hydroxy-3-methylglutaryl-CoA(5-) <=> acetoacetyl-CoA(4-) + H2O + acetyl-CoA(4-) in the intracellular. acetyl-CoA:acetoacetyl-CoA C-acetyltransferase (thioester-hydrolysing, carboxymethyl-forming) (EC 2.3.3.10, 4.1.3.5), encoded by BH0683.
- CoA + acetoacetyl-CoA(4-) <=> 2 acetyl-CoA(4-) in the intracellular. Acetyl-CoA:acetyl-CoA C-acetyltransferase (EC 2.3.1.16, 2.3.1.9), encoded by BH0109.

Subsystem: Valine, leucine and isoleucine degradation